Pyrimidine synthesis in Streptococcus parauberis KCTC 11537
Subsystem of AGORA 1.03 Streptococcus parauberis KCTC 11537, a genome-scale metabolic model of Streptococcus parauberis KCTC 11537. It holds 24 reactions and 15 genes.

reaction | equation | compartment | EC | gene rule | PMID
CBPS: Carbamoyl-Phosphate Synthase (Glutamine-Hydrolysing) | 2 ATP + L-glutamine + Water + Bicarbonate → 2 ADP + Carbamoyl phosphate + L-glutamate(1-) + 2 proton + hydrogenphosphate | cytosol | 6.3.5.5 | 936154.3.peg.652 or 936154.3.peg.653 | -
ASPCT: aspartate carbamoyltransferase | L-aspartate(1-) + Carbamoyl phosphate → N-Carbamoyl-L-aspartate + proton + hydrogenphosphate | cytosol | 2.1.3.2 | 936154.3.peg.651 | -
DHORTS: Dihydroorotase | (S)-dihydroorotate + Water ⇌ N-Carbamoyl-L-aspartate + proton | cytosol | 3.5.2.3 | 936154.3.peg.1025 | -
CTPS2: CTP Synthase (Glutamine) | ATP + L-glutamine + Water + UTP → ADP + CTP + L-glutamate(1-) + 2 proton + hydrogenphosphate | cytosol | 6.3.4.2 | 936154.3.peg.1772 | -
DHORD2: dihydoorotic acid dehydrogenase (quinone8) | (S)-dihydroorotate + Ubiquinone-8 → Orotate + Ubiquinol-8 | cytosol | - | 936154.3.peg.1288 | -
OROTPT: Orotidine-5-phosphate pyrophosphate phosphoribosyltransferase | Orotate + 5-Phospho-alpha-D-ribose 1-diphosphate → Orotidine 5-phosphate + Diphosphate | cytosol | - | 936154.3.peg.1033 | -
OMPDC: Orotidine-5-Phosphate Decarboxylase | proton + Orotidine 5-phosphate → carbon dioxide + UMP | cytosol | 4.1.1.23 | 936154.3.peg.1034 | -
DHORD5: dihydroorotic acid (menaquinone-8) | (S)-dihydroorotate + Menaquinone 8 → Menaquinol 8 + Orotate | cytosol | - | 936154.3.peg.1288 | -
TMDK2: thymidine kinase GTPThymidine | GTP + Thymidine → dTMP + GDP + proton | cytosol | - | - | -
URIK1: Uridine Kinase (ATP:Uridine) | ATP + Uridine → ADP + proton + UMP | cytosol | 2.7.1.213, 2.7.1.48 | g.3766.peg.976 | -
URIK10: cytidine kinase (dCTP:Cytidine) | Cytidine + dCTP → CMP + dCDP + proton | cytosol | - | g.3766.peg.976 | -
URIK11: cytidine kinase (dUTP:Cytidine) | Cytidine + dUTP → CMP + dUDP + proton | cytosol | - | g.3766.peg.976 | -
URIK12: cytidine kinase (dATP:Cytidine) | Cytidine + dATP → CMP + dADP + proton | cytosol | - | g.3766.peg.976 | -
URIK13: cytidine kinase (dGTP:Cytidine) | Cytidine + dGTP → CMP + dGDP + proton | cytosol | - | g.3766.peg.976 | -
URIK14: cytidine kinase (dTTP:Cytidine) | Cytidine + dTTP → CMP + dTDP + proton | cytosol | - | g.3766.peg.976 | -
URIK2: uridine kinase (GTP:Uridine) | GTP + Uridine → GDP + proton + UMP | cytosol | 2.7.1.48 | g.3766.peg.976 | -
URIK3: Urik3 | ITP(3-) + Uridine → proton + IDP(3-) + UMP | cytosol | 2.7.1.48 | g.3766.peg.976 | -
URIK4: uridine kinase (UTP:Uridine) | Uridine + UTP → proton + UDP + UMP | cytosol | - | g.3766.peg.976 | -
URIK5: uridine kinase (dCTP:Uridine) | dCTP + Uridine → dCDP + proton + UMP | cytosol | - | g.3766.peg.976 | -
URIK6: uridine kinase (dUTP:Uridine) | dUTP + Uridine → dUDP + proton + UMP | cytosol | - | g.3766.peg.976 | -
URIK7: uridine kinase (dATP:Uridine) | dATP + Uridine → dADP + proton + UMP | cytosol | - | g.3766.peg.976 | -
URIK8: uridine kinase (dGTP:Uridine) | dGTP + Uridine → dGDP + proton + UMP | cytosol | - | g.3766.peg.976 | -
URIK9: uridine kinase (dTTP:Uridine) | dTTP + Uridine → dTDP + proton + UMP | cytosol | - | g.3766.peg.976 | -
YUMPS: yUMP synthetase | alpha-D-Ribose 5-phosphate + uracil ⇌ Water + Pseudouridine 5-phosphate | cytosol | - | (g.3766.peg.2008 and g.3766.peg.104) or (unknown gene and g.3766.peg.883 and unknown genes and g.3766.peg.1097 and (g.3766.peg.696 or g.3766.peg.613)) | -

Genes: 936154.3.peg.651, 936154.3.peg.652, 936154.3.peg.653, 936154.3.peg.1772, 936154.3.peg.1288, 936154.3.peg.1025, 936154.3.peg.1034, 936154.3.peg.1033, g.3766.peg.976, g.3766.peg.2008, g.3766.peg.104, g.3766.peg.883, g.3766.peg.1097, g.3766.peg.696, g.3766.peg.613